Path2Models BMID000000140620: D-Glutamine and D-glutamate metabolism
Organism: Komagataella pastoris (strain GS115 / ATCC 20864)
3 reactions and 4 genes.
The model assigns no subsystems; reactions are grouped by the KEGG pathway of their KEGG reaction, so a group may be only a fragment of its pathway. Arrows are two-way because the pipeline did not curate directions.

1. L-Glutamine amidohydrolase (MNXR32746_i), EC 1.4.1.13, 1.4.7.1, 3.5.1.2, 3.5.1.38, 4.3.3.6, 6.3.5.4, 6.3.5.5
   H2O + L-glutamine zwitterion <-> NH4(+) + L-glutamate  (intracellular)
   Genes: PAS_chr4_0785

2. L-glutamate:NAD+ oxidoreductase (deaminating) (MNXR32818_i), EC 1.4.1.2, 1.4.1.3, 1.4.1.4
   H2O + NAD(+) + L-glutamate <-> H(+) + NADH(2-) + NH4(+) + 2-oxoglutarate  (intracellular)
   Genes: PAS_chr2_1_0311 or PAS_chr1_1_0107 or PAS_chr3_1024

3. L-Glutamate:NADP+ oxidoreductase (deaminating) (MNXR33333_i), EC 1.4.1.13, 1.4.1.2, 1.4.1.3, 1.4.1.4
   H2O + NADP(+) + L-glutamate <-> H(+) + NH4(+) + 2-oxoglutarate + NADPH  (intracellular)
   Genes: PAS_chr1_1_0107 or PAS_chr2_1_0311 or PAS_chr3_1024